AGORA2 Salmonella enterica subsp enterica serovar Newport str CVM 19536, a genome-scale metabolic model of Salmonella enterica subsp enterica serovar Newport str CVM 19536: subsystems with one or two reactions

Polycyclic aromatic hydrocarbon degradation
- 1-Hydroxy-2-naphthoate + 2 H+ + NADH + O2 => 1,2-Naphthalenediol + CO2 + H2O + NAD+ in the cytosol. Salicylate hydroxylase (EC 1.14.13.1), encoded by WP_000150107.1.
- H+ + NADH + O2 + Salicylic acid, o-Hydroxybenzoic acid => Catechol + CO2 + H2O + NAD+ in the cytosol. salicylate,NADH:oxygen oxidoreductase (1-hydroxylating, decarboxylating) (EC 1.14.13.1), encoded by WP_000150107.1.

Chlorocyclohexane and chlorobenzene degradation
- 2-Chloro-cis,cis-muconate + H+ <=> Hydrochloric Acid + trans-4-Carboxymethylenebut-2-en-4-olide in the cytosol. 2-chloro-2,5-dihydro-5-oxofuran-2-acetate lyase (decyclizing), encoded by WP_001129708.1.
- 2-Chloro-2,5-dihydro-5-oxofuran-2-acetate <=> 3-Chloro-cis,cis-muconate + H+ in the cytosol. (2R)-2-chloro-2,5-dihydro-5-oxofuran-2-acetate lyase (ring-opening), encoded by WP_001129708.1.

Toluene degradation
- (Hydroxymethylphenyl)succinyl-CoA + NAD+ <=> Benzoylsuccinyl-CoA + H+ + NADH in the cytosol. (3S)-3-Hydroxyacyl-CoA:NAD+ oxidoreductase, encoded by SEEN536_RS42015 or SEEN536_RS28490.
- 4-Methylmuconolactone <=> 3-Methylmuconolactone in the cytosol. 4-Carboxymethyl-4-methylbut-2-en-1,4-olide methylmutase, encoded by WP_000098736.1.

Carbon fixation pathways in prokaryotes
- 3-hydroxypropanoyl-CoA(4-) <=> H2O + acryloyl-CoA(4-) in the cytosol. 3-Hydroxypropionyl-CoA hydro-lyase, encoded by (SEEN536_RS42015 or SEEN536_RS28490) or (SEEN536_RS34060 or WP_001069113.1).

alpha-Linolenic acid metabolism
- 8-[(1R,2R)-3-Oxo-2-{(Z)-pent-2-enyl}cyclopentyl]octanoate + NADP+ <=> 9(S),13(S)-12-Oxo-PDA + H+ + NADPH in the cytosol. 8-[(1R,2R)-3-oxo-2-{(Z)-pent-2-enyl}cyclopentyl]octanoate:NADP+ 4-oxidoreductase, encoded by WP_000814361.1.

Glycine, serine and threonine metabolism
- 2-Aminobut-2-enoate + H2O <=> 2-Oxobutanoate + Ammonium in the cytosol. 2-Aminobut-2-enoate aminohydrolase (spontaneous), encoded by SEEN536_RS34380.

Phosphonate and phosphinate metabolism
- (2-Aminoethyl)phosphonate + Pyruvate => L-alanine + Phosphonoacetaldehyde in the cytosol. 2 aminoethylphosphonate pyruvate transaminase (EC 2.6.1.37), encoded by SEEN536_RS38005.

Atrazine degradation
- Biuret + H2O <=> Allophanate + Ammonium in the cytosol. biuret amidohydrolase, encoded by SEEN536_RS44700 or WP_000114987.1.
- Biuret + H2O + H+ <=> CO2 + Ammonium + Urea in the cytosol. Biuret amidohydrolase, encoded by WP_000114987.1 or SEEN536_RS44700.

Transport, extracellular
- Benzamide [extracellular space] <=> Benzamide [periplasm]. Benzamide diffusion extracellular to periplasm, no gene assigned.

Benzoate degradation
- cis-1,2-dihydroxycyclohexa-3,5-diene-1-carboxylate + NAD+ => Catechol + CO2 + H+ + NADH in the cytosol. 1,2-dihydrodihydroxybenzoate dehydrogenase (EC 1.3.1.25), encoded by WP_001112172.1.
- 4-Carboxy-2-hydroxymuconate semialdehyde + H2O <=> 4-Carboxy-2-oxo-4-pentenoate + Formate + H+ in the cytosol. 4-Carboxy-2-hydroxymuconate semialdehyde Hydrolase, encoded by SEEN536_RS34770.

C5-branched dibasic acid metabolism
- (3S)-Citryl-CoA <=> Acetyl-CoA + H+ + Oxaloacetate in the cytosol. (3S)-citryl-CoA oxaloacetate-lyase (acetyl-CoA-forming), encoded by WP_000478656.1 or SEEN536_RS36190.

Oxidative phosphorylation
- 2 Ferrocytochrome C + Hydrogen peroxide + 2 H+ => 2 Ferricytochrome c + 2 H2O in the cytosol. Cytochrome c peroxidase (EC 1.11.1.5), encoded by WP_000724476.1.
- H2O + Diphosphate => H+ + 2 phosphate in the cytosol. Inorganic Diphosphatase (EC 3.6.1.1), encoded by (SEEN536_RS44405 or WP_000055079.1) or WP_001231950.1.

Biosynthesis of siderophore group nonribosomal peptides
- H2O + Isochorismate => 2,3-Dihydro-2,3-dihydroxybenzoate + Pyruvate in the cytosol. isochorismatase (EC 3.3.2.1), encoded by SEEN536_RS38935 or WP_001007166.1.
- 2,3-Dihydro-2,3-dihydroxybenzoate + NAD+ <=> 2,3-Dihydroxybenzoate + H+ + NADH in the cytosol. 2,3-dihydro-2,3-dihydroxybenzoate dehydrogenase (EC 1.3.1.28), encoded by SEEN536_RS38930.

Nicotine degradation
- 2,6-Dihydroxypseudooxynicotine + H2O <=> 2,6-Dihydroxypyridine + 4-Methylaminobutyrate + H+ in the cytosol. 2,6-dihydroxypseudooxynicotine hydrolase, encoded by SEEN536_RS34770.
- 2,3-Dimethylmalate <=> Propionate + Pyruvate in the cytosol. 2,3-Dimethylmalate pyruvate-lyase, encoded by WP_000640009.1.

tRNA Charging
- L-Glutamyl-tRNA(Glu) + H+ + NADPH => L-Glutamate 1-semialdehyde + NADP+ + tRNA (Glu) in the cytosol. glutamyl-tRNA reductase (EC 1.2.1.70), encoded by WP_000173208.1 or SEEN536_RS33520.
- ATP + L-glutamate + tRNA (Glu) => AMP + L-Glutamyl-tRNA(Glu) + Diphosphate in the cytosol. Glutamyl-tRNA synthetase (EC 6.1.1.17), encoded by SEEN536_RS42150.

Inorganic ion metabolism
- Mercury + NADP+ <=> H+ + Hg2+ + NADPH in the cytosol. Hg:NADP+ oxidoreductase, encoded by SEEN536_RS34895.

Xylene degradation
- 2-Hydroxy-6-oxo-7-methylocta-2,4-dienoate + H2O <=> H+ + Isobutyrate, 2-Methylpropanoate + 2-Oxopent-4-enoate in the cytosol. 2-Hydroxy-6-oxo-7-methylocta-2,4-dienoate acylhydrolase, encoded by SEEN536_RS34770.
- Acetate + H+ + 2-Oxopent-4-enoate <=> 2-Hydroxy-6-oxo-hept-2,4-dienoate + H2O in the cytosol. 2-hydroxymuconic semi-aldehyde (m-xylene), encoded by SEEN536_RS34770.

Arachidonic acid metabolism
- 5(S)-HPETE(1-) + 2 Reduced glutathione => 5(S)-HETE + Oxidized glutathione + H2O in the cytosol. Glutathione Peroxidase (EC 1.11.1.9), encoded by WP_001181571.1 or SEEN536_RS31440.

Histone phosphorylation
- Protein serine <=> [Protein]-D-serine in the cytosol. [Protein]-L-serine epimerase, encoded by SEEN536_RS25180 or WP_000201806.1.
- ATP + Protein histidine => ADP + H+ + Protein N-pros-phosphohistidine in the cytosol. ATP:protein-L-histidine N(pi)-phosphotransferase, encoded by SEEN536_RS41755 or WP_000095689.1 or SEEN536_RS30865.

Limonene and pinene degradation
- cis-2-Methyl-5-isopropylhexa-2,5-dienal + H2O + NAD+ <=> cis-2-Methyl-5-isopropylhexa-2,5-dienoic acid + 2 H+ + NADH in the cytosol. cis-2-Methyl-5-isopropylhexa-2,5-dienal dehydrogenase, encoded by WP_001289141.1 or WP_000799940.1 or SEEN536_RS43080.
- H2O + NAD+ + trans-2-Methyl-5-isopropylhexa-2,5-dienal <=> 2 H+ + NADH + trans-2-Methyl-5-isopropylhexa-2,5-dienoic acid in the cytosol. trans-2-Methyl-5-isopropylhexa-2,5-dienal dehydrogenase, encoded by WP_001289141.1 or WP_000799940.1 or SEEN536_RS43080.

Alkaloid synthesis
- N-methylputrescinium(2+) + O2 => 1-methylpyrrolinium + Hydrogen peroxide + Ammonium in the cytosol. N-Methylputrescine:Oxygen Oxidoreductase (Deaminating) (EC 1.4.3.6), encoded by WP_001094307.1.

Chloroalkane and chloroalkene degradation
- 3-oxopropanoate <=> H2O + Propynoate in the cytosol. 3-Oxopropanoate hydro-lyase, encoded by WP_000157764.1.

D-Arginine and D-ornithine metabolism
- Ornithine <=> D-ornithinium(1+) in the cytosol. Ornithine racemase, encoded by SEEN536_RS28490 or SEEN536_RS42015.

Oxalate metabolism
- ATP + CoA + H+ + oxalate(2-) <=> AMP + oxalyl-CoA + Diphosphate in the cytosol. Oxalate:CoA ligase (AMP-forming) (EC 6.2.1.8), encoded by WP_000153654.1 or SEEN536_RS34800.

Cyanoamino acid metabolism
- (Z)-Phenylacetaldehyde oxime <=> Benzyl cyanide + H2O in the cytosol. (Z)-phenylacetaldehyde-oxime hydro-lyase, encoded by SEEN536_RS33650 or SEEN536_RS41035 or WP_000197898.1.

Aminophosphonate metabolism
- H2O + Phosphonoacetaldehyde => Acetaldehyde + phosphate in the cytosol. phosphonoacetaldehyde hydrolase (EC 3.11.1.1), encoded by SEEN536_RS38010 or WP_001530701.1.

CoA catabolism
- H2O + pantetheine => cysteaminium + (R)-Pantothenate in the cytosol. (R)-Pantetheine Amidohydrolase (EC 3.5.1.92), encoded by SEEN536_RS37005 or WP_000368442.1.
- N-[(R)-pantothenoyl]-L-cysteinate + ATP <=> N-((R)-4-Phosphopantothenoyl)-L-cysteine + ADP + H+ in the cytosol. ATP:Pantothenate 4-Phosphotransferase (EC 2.7.1.33), encoded by SEEN536_RS44765.

Lipoate metabolism
- ATP + Lipoate <=> lipoyl-AMP(1-) + Diphosphate in the cytosol. RE1944 (EC 2.3.1.65), encoded by SEEN536_RS24230 or SEEN536_RS24225.

Phosphatidylinositol phosphate metabolism
- H2O + 1-phosphatidyl-1D-myo-inositol 3-phosphate(3-) <=> 1-phosphatidyl-1D-myo-inositol(1-) + phosphate in the cytosol. RE3270C, encoded by WP_000106854.1.

Carbon fixation in photosynthetic organisms
- H2O + Sedoheptulose 1,7-bisphosphate => phosphate + Sedoheptulose 7-phosphate in the cytosol. Sedoheptulose 1,7-bisphosphate 1-phosphohydrolase, encoded by SEEN536_RS35000.

Isoquinoline alkaloid biosynthesis
- S-Adenosyl-L-methionine + Phospholipid olefinic fatty acid <=> S-Adenosyl-L-homocysteine + H+ + Phospholipid methylene fatty acid in the cytosol. S-Adenosyl-L-methionine:unsaturated-phospholipid methyltransferase, encoded by SEEN536_RS28550.

Bile acid synthesis
- NAD+ + 5beta-cholestane-3alpha,7alpha,26-triol <=> H+ + NADH + 3alpha,7alpha-dihydroxy-5beta-cholestan-26-al in the cytosol. Alcohol Dehydrogenase Bile Acid Biosynthesis, encoded by SEEN536_RS44160 or WP_000864924.1 or SEEN536_RS32515 or SEEN536_RS33390 or WP_000152557.1.